# Metabolic pathways - Agrococcus sp. Marseille-Q4369 (part 4 of 6)
KEGG pathway agro01100
Organism: Agrococcus sp. Marseille-Q4369 (Prokaryotes > Bacteria > Actinomycetota > Agrococcus)
Genes are placed on KEGG's reference pathway by orthology. The organism may not use every step.

[Further reactions]
Decanoyl-[acp] + Malonyl-[acyl-carrier protein] <=> 3-Oxododecanoyl-[acp]. Decanoyl-[acp] + Malonyl-[acyl-carrier protein] <=> 3-Oxododecanoyl-[acp] + CO2 + Acyl-carrier protein (R04963, EC 2.3.1.179). Catalysed by 3-oxoacyl-[acyl-carrier-protein] synthase II: JSQ78_01665.
3-Oxododecanoyl-[acp] <=> (3R)-3-Hydroxydodecanoyl-[acyl-carrier protein]. (3R)-3-Hydroxydodecanoyl-[acyl-carrier protein] + NADP+ <=> 3-Oxododecanoyl-[acp] + NADPH + H+ (R04964, EC 1.1.1.100). Catalysed by 3-oxoacyl-[acyl-carrier protein] reductase: fabG.
Dodecanoyl-[acyl-carrier protein] + Malonyl-[acyl-carrier protein] <=> 3-Oxotetradecanoyl-[acp]. Dodecanoyl-[acyl-carrier protein] + Malonyl-[acyl-carrier protein] <=> 3-Oxotetradecanoyl-[acp] + CO2 + Acyl-carrier protein (R04726, EC 2.3.1.179). Catalysed by 3-oxoacyl-[acyl-carrier-protein] synthase II: JSQ78_01665.
3-Oxotetradecanoyl-[acp] <=> (3R)-3-Hydroxytetradecanoyl-[acyl-carrier protein]. (3R)-3-Hydroxytetradecanoyl-[acyl-carrier protein] + NADP+ <=> 3-Oxotetradecanoyl-[acp] + NADPH + H+ (R04566, EC 1.1.1.100). Catalysed by 3-oxoacyl-[acyl-carrier protein] reductase: fabG.
Tetradecanoyl-[acp] + Malonyl-[acyl-carrier protein] <=> 3-Oxohexadecanoyl-[acp]. Tetradecanoyl-[acp] + Malonyl-[acyl-carrier protein] <=> 3-Oxohexadecanoyl-[acp] + CO2 + Acyl-carrier protein (R04968, EC 2.3.1.179). Catalysed by 3-oxoacyl-[acyl-carrier-protein] synthase II: JSQ78_01665.
3-Oxohexadecanoyl-[acp] <=> (3R)-3-Hydroxypalmitoyl-[acyl-carrier protein]. (3R)-3-Hydroxypalmitoyl-[acyl-carrier protein] + NADP+ <=> 3-Oxohexadecanoyl-[acp] + NADPH + H+ (R04543, EC 1.1.1.100). Catalysed by 3-oxoacyl-[acyl-carrier protein] reductase: fabG.
3-Hydroxypropionyl-CoA <=> Propenoyl-CoA. 3-Hydroxypropionyl-CoA <=> Propenoyl-CoA + H2O (R03045, EC 4.2.1.17). Catalysed by enoyl-CoA hydratase: JSQ78_07810.
Propanoyl-CoA <=> (S)-Methylmalonyl-CoA. ATP + Propanoyl-CoA + HCO3- <=> ADP + Orthophosphate + (S)-Methylmalonyl-CoA (R01859, EC 6.4.1.3). Catalysed by acetyl-CoA/propionyl-CoA/long-chain acyl-CoA carboxylase, biotin carboxylase, biotin carboxyl carrier protein: JSQ78_02425, JSQ78_12165; propionyl-CoA/long-chain acyl-CoA carboxylase carboxyl transferase subunit: JSQ78_12240.
Catechol <=> 2-Hydroxymuconate semialdehyde. Catechol + Oxygen <=> 2-Hydroxymuconate semialdehyde (R00816, EC 1.13.11.2). Catalysed by catechol 2,3-dioxygenase: JSQ78_03345.
2-Hydroxymuconate <=> gamma-Oxalocrotonate (R03966, EC 5.3.2.6). Catalysed by 4-oxalocrotonate tautomerase: JSQ78_08025.
4-Methylcatechol <=> 2-Hydroxy-5-methyl-cis,cis-muconic semialdehyde. 4-Methylcatechol + Oxygen <=> 2-Hydroxy-5-methyl-cis,cis-muconic semialdehyde (R05295, EC 1.13.11.2). Catalysed by catechol 2,3-dioxygenase: JSQ78_03345.
2-Hydroxy-5-methyl-cis,cis-muconate <=> 2-Oxo-5-methyl-cis-muconate (R05389, EC 5.3.2.6). Catalysed by 4-oxalocrotonate tautomerase: JSQ78_08025.
OPC8-CoA <=> trans-2-Enoyl-OPC8-CoA. OPC8-CoA + FAD <=> trans-2-Enoyl-OPC8-CoA + FADH2 (R07888, EC 1.3.3.6). Catalysed by acyl-CoA oxidase: JSQ78_07615.
3-Oxo-OPC8-CoA <=> OPC6-CoA. OPC6-CoA + Acetyl-CoA <=> CoA + 3-Oxo-OPC8-CoA (R07891, EC 2.3.1.16). Catalysed by acetyl-CoA acyltransferase: JSQ78_01935, JSQ78_07835.
OPC6-CoA <=> trans-2-Enoyl-OPC6-CoA. OPC6-CoA + FAD <=> trans-2-Enoyl-OPC6-CoA + FADH2 (R07892, EC 1.3.3.6). Catalysed by acyl-CoA oxidase: JSQ78_07615.
3-Oxo-OPC6-CoA <=> OPC4-CoA. OPC4-CoA + Acetyl-CoA <=> CoA + 3-Oxo-OPC6-CoA (R07895, EC 2.3.1.16). Catalysed by acetyl-CoA acyltransferase: JSQ78_01935, JSQ78_07835.
OPC4-CoA <=> trans-2-Enoyl-OPC4-CoA. OPC4-CoA + FAD <=> trans-2-Enoyl-OPC4-CoA + FADH2 (R07896, EC 1.3.3.6). Catalysed by acyl-CoA oxidase: JSQ78_07615.
3-Oxo-OPC4-CoA <=> (+)-7-Isojasmonic acid CoA. (+)-7-Isojasmonic acid CoA + Acetyl-CoA <=> CoA + 3-Oxo-OPC4-CoA (R07899, EC 2.3.1.16). Catalysed by acetyl-CoA acyltransferase: JSQ78_01935, JSQ78_07835.
Pyruvate <=> Oxaloacetate. ATP + Pyruvate + HCO3- <=> ADP + Orthophosphate + Oxaloacetate (R00344, EC 6.4.1.1). Catalysed by pyruvate carboxylase: JSQ78_03895.
2-Oxoglutarate <=> L-Glutamate. L-Glutamate + NADP+ + H2O <=> 2-Oxoglutarate + Ammonia + NADPH + H+ (R00248, EC 1.4.1.13, 1.4.1.4). Catalysed by glutamate dehydrogenase (NADP+): gdhA (JSQ78_10805); glutamate synthase (NADPH) large chain: gltB (JSQ78_02330); glutamate synthase (NADPH) small chain: JSQ78_02335.
D-Erythrose 4-phosphate + Glycerone phosphate <=> Sedoheptulose 1,7-bisphosphate. Sedoheptulose 1,7-bisphosphate <=> Glycerone phosphate + D-Erythrose 4-phosphate (R01829, EC 4.1.2.13). Catalysed by fructose-bisphosphate aldolase, class II: fbaA.
Dolichyl phosphate D-mannose + [Protein]-L-serine <=> (Man)1 (Ser/Thr)1. Dolichyl phosphate D-mannose + [Protein]-L-serine <=> Dolichyl phosphate + G13027 (R07620, EC 2.4.1.109). Catalysed by dolichyl-phosphate-mannose-protein mannosyltransferase: JSQ78_05625.
5-Aminopentanoate <=> 5-Oxopentanoate. 5-Aminopentanoate + 2-Oxoglutarate <=> 5-Oxopentanoate + L-Glutamate (R02274, EC 2.6.1.48). Catalysed by 4-aminobutyrate aminotransferase / (S)-3-amino-2-methylpropionate transaminase / 5-aminovalerate transaminase: JSQ78_04770.
5-Oxopentanoate <=> Glutarate. 5-Oxopentanoate + NAD+ + H2O <=> Glutarate + NADH + H+ (R02401, EC 1.2.1.20). Catalysed by succinate-semialdehyde dehydrogenase / glutarate-semialdehyde dehydrogenase: JSQ78_00620, JSQ78_10460, JSQ78_11955.
Glutaryl-CoA <=> Crotonoyl-CoA. Glutaryl-CoA + Electron-transferring flavoprotein <=> Crotonoyl-CoA + Reduced electron-transferring flavoprotein + CO2 (R02488, EC 1.3.8.6). Catalysed by glutaryl-CoA dehydrogenase: JSQ78_09840, JSQ78_12365.
D-Glycerate <=> 2-Phospho-D-glycerate. D-Glycerate + ATP <=> 2-Phospho-D-glycerate + ADP (R08572, EC 2.7.1.165). Catalysed by glycerate 2-kinase: JSQ78_03940.
2-Phosphoglycolate <=> Glycolate. 2-Phosphoglycolate + H2O <=> Glycolate + Orthophosphate (R01334, EC 3.1.3.18). Catalysed by phosphoglycolate phosphatase: JSQ78_06875.
Glycolate + Oxygen <=> Glyoxylate + Hydrogen peroxide (R00475, EC 1.1.3.15). Catalysed by glycolate dehydrogenase FAD-linked subunit: JSQ78_11190.
Malonyl-[acp] methyl ester <=> 3-Ketoglutaryl-[acp] methyl ester. Malonyl-[acp] methyl ester + Malonyl-[acyl-carrier protein] <=> 3-Ketoglutaryl-[acp] methyl ester + CO2 + Acyl-carrier protein (R10115, EC 2.3.1.179). Catalysed by 3-oxoacyl-[acyl-carrier-protein] synthase II: JSQ78_01665.
3-Ketoglutaryl-[acp] methyl ester <=> 3-Hydroxyglutaryl-[acp] methyl ester. 3-Ketoglutaryl-[acp] methyl ester + NADPH + H+ <=> 3-Hydroxyglutaryl-[acp] methyl ester + NADP+ (R10116, EC 1.1.1.100). Catalysed by 3-oxoacyl-[acyl-carrier protein] reductase: fabG.
Glutaryl-[acp] methyl ester <=> 3-Ketopimeloyl-[acp] methyl ester. Glutaryl-[acp] methyl ester + Malonyl-[acyl-carrier protein] <=> 3-Ketopimeloyl-[acp] methyl ester + CO2 + Acyl-carrier protein (R10119, EC 2.3.1.179). Catalysed by 3-oxoacyl-[acyl-carrier-protein] synthase II: JSQ78_01665.
3-Ketopimeloyl-[acp] methyl ester <=> 3-Hydroxypimeloyl-[acp] methyl ester. 3-Ketopimeloyl-[acp] methyl ester + NADPH + H+ <=> 3-Hydroxypimeloyl-[acp] methyl ester + NADP+ (R10120, EC 1.1.1.100). Catalysed by 3-oxoacyl-[acyl-carrier protein] reductase: fabG.
Uridine <=> alpha-D-Ribose 1-phosphate. Uridine + Orthophosphate <=> Uracil + alpha-D-Ribose 1-phosphate (R01876, EC 2.4.2.3). Catalysed by uridine phosphorylase: JSQ78_08115.
Thiamin monophosphate <=> Thiamin diphosphate. ATP + Thiamin monophosphate <=> ADP + Thiamin diphosphate (R00617, EC 2.7.4.16). Catalysed by thiamine-monophosphate kinase: thiL (JSQ78_05270).
2-Methoxy-6-all-trans-polyprenyl-1,4-benzoquinol <=> 5-Methoxy-2-methyl-3-(all-trans-polyprenyl)benzene-1,4-diol. S-Adenosyl-L-methionine + 2-Methoxy-6-all-trans-polyprenyl-1,4-benzoquinol <=> S-Adenosyl-L-homocysteine + 5-Methoxy-2-methyl-3-(all-trans-polyprenyl)benzene-1,4-diol (R09737, EC 2.1.1.201). Catalysed by demethylmenaquinone methyltransferase / 2-methoxy-6-polyprenyl-1,4-benzoquinol methylase: JSQ78_11425.
UDP-glucose <=> UDP-glucuronate. UDP-glucose + H2O + 2 NAD+ <=> UDP-glucuronate + 2 NADH + 2 H+ (R00286, EC 1.1.1.22). Catalysed by UDPglucose 6-dehydrogenase: JSQ78_12255.
trans-Cinnamate <=> cis-3-(3-Carboxyethenyl)-3,5-cyclohexadiene-1,2-diol. trans-Cinnamate + Oxygen + NADH + H+ <=> cis-3-(3-Carboxyethenyl)-3,5-cyclohexadiene-1,2-diol + NAD+ (R06783, EC 1.14.12.19). Catalysed by 3-phenylpropionate/trans-cinnamate dioxygenase ferredoxin component: JSQ78_02535.
L-Tryptophan <=> L-Formylkynurenine. L-Tryptophan + Oxygen <=> L-Formylkynurenine (R00678, EC 1.13.11.11). Catalysed by tryptophan 2,3-dioxygenase: JSQ78_04580.
3-Hydroxy-L-kynurenine <=> 3-Hydroxyanthranilate. 3-Hydroxy-L-kynurenine + H2O <=> 3-Hydroxyanthranilate + L-Alanine (R02668, EC 3.7.1.3). Catalysed by kynureninase: JSQ78_04570.
Nicotinate D-ribonucleotide <=> Deamino-NAD+. ATP + Nicotinate D-ribonucleotide <=> Diphosphate + Deamino-NAD+ (R03005, EC 2.7.7.18). Catalysed by nicotinate-nucleotide adenylyltransferase: JSQ78_03385.
Deamino-NAD+ <=> NAD+. ATP + Deamino-NAD+ + Ammonia <=> AMP + Diphosphate + NAD+ (R00189, EC 6.3.1.5). Catalysed by NAD+ synthase: nadE (JSQ78_08770).
Oxaloacetate <=> L-Aspartate. L-Aspartate + 2-Oxoglutarate <=> Oxaloacetate + L-Glutamate (R00355, EC 2.6.1.1). Catalysed by aspartate aminotransferase: JSQ78_11575.
Pyruvate <=> L-Alanine. L-Alanine + 2-Oxoglutarate <=> Pyruvate + L-Glutamate (R00258, EC 2.6.1.2). Catalysed by alanine-synthesizing transaminase: JSQ78_12865.
(6Z,9Z,12Z,15Z,18Z,21Z)-Tetracosahexaenoyl-CoA => (2E,6Z,9Z,12Z,15Z,18Z,21Z)-Tetracosaheptaenoyl-CoA. (6Z,9Z,12Z,15Z,18Z,21Z)-Tetracosahexaenoyl-CoA + Oxygen <=> (2E,6Z,9Z,12Z,15Z,18Z,21Z)-Tetracosaheptaenoyl-CoA + Hydrogen peroxide (R07934, EC 1.3.3.6). Catalysed by acyl-CoA oxidase: JSQ78_07615.
(6Z,9Z,12Z,15Z,18Z)-Tetracosapentaenoyl-CoA => (2E,6Z,9Z,12Z,15Z,18Z)-Tetracosahexaenoyl-CoA. (6Z,9Z,12Z,15Z,18Z)-Tetracosapentaenoyl-CoA + Oxygen <=> (2E,6Z,9Z,12Z,15Z,18Z)-Tetracosahexaenoyl-CoA + Hydrogen peroxide (R07950, EC 1.3.3.6). Catalysed by acyl-CoA oxidase: JSQ78_07615.
Anthraniloyl-CoA <=> 2-Methylquinolin-4-ol. Anthraniloyl-CoA + 2 Malonyl-CoA <=> 2-Methylquinolin-4-ol + 3 CO2 + 3 CoA (R12049, EC 2.3.1.-). Catalysed by acyl carrier protein: JSQ78_01670.
Indoleglycerol phosphate <=> Indole. Indoleglycerol phosphate <=> Indole + D-Glyceraldehyde 3-phosphate (R02340, EC 4.2.1.20). Catalysed by tryptophan synthase alpha chain: JSQ78_02320; tryptophan synthase beta chain: trpB.
Acetate <=> Acetyl-CoA. ATP + Acetate + CoA <=> AMP + Diphosphate + Acetyl-CoA (R00235, EC 6.2.1.1). Catalysed by acetyl-CoA synthetase: acs (JSQ78_11860).
2-Oxo-3-hydroxy-4-phosphobutanoate <=> O-Phospho-4-hydroxy-L-threonine. O-Phospho-4-hydroxy-L-threonine + 2-Oxoglutarate <=> 2-Oxo-3-hydroxy-4-phosphobutanoate + L-Glutamate (R05085, EC 2.6.1.52). Catalysed by phosphoserine aminotransferase: JSQ78_06160.
Thiamin monophosphate <=> Thiamine. Thiamin monophosphate + H2O <=> Thiamine + Orthophosphate (R02135, EC 3.1.3.100). Catalysed by ribosome biogenesis GTPase / thiamine phosphate phosphatase: rsgA (JSQ78_00650).
2-trans,6-trans-Farnesal <=> Farnesoic acid. 2-trans,6-trans-Farnesal + NAD+ + H2O <=> Farnesoic acid + NADH + H+ (R08146, EC 1.2.1.3). Catalysed by aldehyde dehydrogenase (NAD+): JSQ78_00845, JSQ78_04615, JSQ78_08220.
3-Ureidopropionate <=> beta-Alanine. 3-Ureidopropionate + H2O <=> beta-Alanine + CO2 + Ammonia (R00905, EC 3.5.1.6). Catalysed by beta-ureidopropionase / N-carbamoyl-L-amino-acid hydrolase: JSQ78_08075.
(R)-3-Ureidoisobutyrate <=> (R)-3-Amino-2-methylpropanoate. (R)-3-Ureidoisobutyrate + H2O <=> (R)-3-Amino-2-methylpropanoate + CO2 + Ammonia (R04666, EC 3.5.1.6). Catalysed by beta-ureidopropionase / N-carbamoyl-L-amino-acid hydrolase: JSQ78_08075.
L-Threonine <=> 2-Oxobutanoate. L-Threonine <=> 2-Oxobutanoate + Ammonia (R00996, EC 4.3.1.19). Catalysed by threonine dehydratase: JSQ78_12655.
Very-long-chain acyl-CoA <=> Very-long-chain alpha-carboxyacyl-CoA. ATP + Very-long-chain acyl-CoA + HCO3- <=> ADP + Orthophosphate + Very-long-chain alpha-carboxyacyl-CoA (R13256, EC 6.4.1.-). Catalysed by acetyl-CoA/propionyl-CoA/long-chain acyl-CoA carboxylase, biotin carboxylase, biotin carboxyl carrier protein: JSQ78_02425, JSQ78_12165; propionyl-CoA/long-chain acyl-CoA carboxylase carboxyl transferase subunit: JSQ78_12240.
(2R)-3-Sulfolactate <=> 3-Sulfopyruvate. (2R)-3-Sulfolactate + NAD+ <=> 3-Sulfopyruvate + NADH + H+ (R07136, EC 1.1.1.37). Catalysed by malate dehydrogenase: JSQ78_13170.
Propanoyl-CoA <=> Propenoyl-CoA. Propanoyl-CoA + Oxygen <=> Propenoyl-CoA + Hydrogen peroxide (R12356, EC 1.3.3.6). Catalysed by acyl-CoA oxidase: JSQ78_07615.
3-Oxopropanoate <=> Acetyl-CoA. 3-Oxopropanoate + CoA + NAD+ <=> Acetyl-CoA + CO2 + NADH + H+ (R00705, EC 1.2.1.18, 1.2.1.27). Catalysed by malonate-semialdehyde dehydrogenase (acetylating) / methylmalonate-semialdehyde dehydrogenase: JSQ78_01310, JSQ78_08245.
3-Oxopropanoate <=> Acetyl-CoA. 3-Oxopropanoate + CoA + NADP+ <=> Acetyl-CoA + CO2 + NADPH + H+ (R00706, EC 1.2.1.18). Catalysed by malonate-semialdehyde dehydrogenase (acetylating) / methylmalonate-semialdehyde dehydrogenase: JSQ78_01310, JSQ78_08245.
O-Phospho-L-homoserine <=> L-Threonine. O-Phospho-L-homoserine + H2O <=> L-Threonine + Orthophosphate (R01466, EC 4.2.3.1). Catalysed by threonine synthase: JSQ78_04985.
2-Hydroxy-5-carboxymethylmuconate semialdehyde <=> 5-Carboxymethyl-2-hydroxymuconate. 2-Hydroxy-5-carboxymethylmuconate semialdehyde + NAD+ + H2O <=> 5-Carboxymethyl-2-hydroxymuconate + NADH + H+ (R04418, EC 1.2.1.60). Catalysed by 5-carboxymethyl-2-hydroxymuconic-semialdehyde dehydrogenase: hpaE (JSQ78_13085).
Ascorbate <=> L-Ascorbate 6-phosphate. Protein N(pi)-phospho-L-histidine + Ascorbate <=> Protein histidine + L-Ascorbate 6-phosphate (R07671, EC 2.7.1.194). Catalysed by ascorbate PTS system EIIA or EIIAB component: JSQ78_12140.
L-Ribulose 5-phosphate <=> D-Xylulose 5-phosphate (R05850, EC 5.1.3.4). Catalysed by L-ribulose-5-phosphate 4-epimerase: JSQ78_08470.
Acetoacetate <=> (R)-3-Hydroxybutanoate. (R)-3-Hydroxybutanoate + NAD+ <=> Acetoacetate + NADH + H+ (R01361, EC 1.1.1.30). Catalysed by 3-hydroxybutyrate dehydrogenase: JSQ78_05345.
3-Aminopropanal <=> beta-Alanine. 3-Aminopropanal + NAD+ + H2O <=> beta-Alanine + NADH + H+ (R00904, EC 1.2.1.3). Catalysed by aldehyde dehydrogenase (NAD+): JSQ78_00845, JSQ78_04615, JSQ78_08220.
L-Glutamate + L-Cysteine <=> gamma-L-Glutamyl-L-cysteine. ATP + L-Glutamate + L-Cysteine <=> ADP + Orthophosphate + gamma-L-Glutamyl-L-cysteine (R00894, EC 6.3.2.2). Catalysed by glutamate---cysteine ligase / carboxylate-amine ligase: JSQ78_00950.
Decaprenol phosphate + UDP-N-acetyl-D-glucosamine <=> GlcNAc-pyrophosphoryldecaprenol. UDP-N-acetyl-D-glucosamine + Decaprenol phosphate <=> UMP + GlcNAc-pyrophosphoryldecaprenol (R12075, EC 2.7.8.35). Catalysed by UDP-GlcNAc:undecaprenyl-phosphate/decaprenyl-phosphate GlcNAc-1-phosphate transferase: JSQ78_04915.
1D-myo-Inositol 3-phosphate <=> myo-Inositol. 1D-myo-Inositol 3-phosphate + H2O <=> myo-Inositol + Orthophosphate (R01187, EC 3.1.3.25). Catalysed by myo-inositol-1(or 4)-monophosphatase: JSQ78_11465.
N4-Acetylaminobutanal <=> 4-Acetamidobutanoate. N4-Acetylaminobutanal + NAD+ + H2O <=> 4-Acetamidobutanoate + NADH + H+ (R05050, EC 1.2.1.3). Catalysed by aldehyde dehydrogenase (NAD+): JSQ78_00845, JSQ78_04615, JSQ78_08220.
1-Acyl-sn-glycerol 3-phosphate <=> Phosphatidate. Phosphatidate + CoA <=> 1-Acyl-sn-glycerol 3-phosphate + Acyl-CoA (R02241, EC 2.3.1.51). Catalysed by 1-acyl-sn-glycerol-3-phosphate acyltransferase: JSQ78_03880.
(S)-3-Chloro-beta-tyrosyl-[pcp] <=> (S)-3-Chloro-4,5-dihydroxy-beta-phenylalanyl-[pcp]. (S)-3-Chloro-beta-tyrosyl-[pcp] + FADH2 + Oxygen <=> (S)-3-Chloro-4,5-dihydroxy-beta-phenylalanyl-[pcp] + FAD + H2O (R10731, EC 1.14.14.15). Catalysed by two-component FAD-dependent monooxygenase: JSQ78_00590.
2,5-Dioxopentanoate <=> 2-Oxoglutarate. 2,5-Dioxopentanoate + NADP+ + H2O <=> 2-Oxoglutarate + NADPH + H+ (R00264, EC 1.2.1.3). Catalysed by aldehyde dehydrogenase (NAD+): JSQ78_00845, JSQ78_04615, JSQ78_08220.
Ectoine <=> N(alpha)-Acetyl-L-2,4-diaminobutyrate. Ectoine + H2O <=> N(alpha)-Acetyl-L-2,4-diaminobutyrate (R09800, EC 3.5.4.44). Catalysed by ectoine hydrolase: JSQ78_09175.
Phosphatidate <=> CDP-diacylglycerol. CTP + Phosphatidate <=> Diphosphate + CDP-diacylglycerol (R01799, EC 2.7.7.41). Catalysed by phosphatidate cytidylyltransferase: JSQ78_01050.
L-Arogenate <=> L-Phenylalanine. L-Arogenate <=> L-Phenylalanine + H2O + CO2 (R00691, EC 4.2.1.51). Catalysed by prephenate dehydratase: pheA.
Hexadecanoic acid <=> Palmitoyl-CoA. ATP + Hexadecanoic acid + CoA <=> AMP + Palmitoyl-CoA + Diphosphate (R01280, EC 6.2.1.3). Catalysed by long-chain-fatty-acid---CoA ligase: JSQ78_03885, JSQ78_12900.
D-Ribose 5-phosphate <=> 5-Phospho-alpha-D-ribose 1-diphosphate. ATP + D-Ribose 5-phosphate <=> AMP + 5-Phospho-alpha-D-ribose 1-diphosphate (R01049, EC 2.7.6.1). Catalysed by ribose-phosphate pyrophosphokinase: JSQ78_12450.
D-Ribose 5-phosphate + D-Glyceraldehyde 3-phosphate + L-Glutamine <=> Pyridoxal phosphate. D-Ribose 5-phosphate + D-Glyceraldehyde 3-phosphate + L-Glutamine <=> Pyridoxal phosphate + L-Glutamate + 3 H2O + Orthophosphate (R10089, EC 4.3.3.6). Catalysed by pyridoxal 5'-phosphate synthase pdxS subunit: pdxS (JSQ78_02045); pyridoxal 5'-phosphate synthase pdxT subunit: pdxT (JSQ78_02050).
2-Oxoadipate <=> Glutaryl-CoA. 2-Oxoadipate + CoA + NAD+ <=> Glutaryl-CoA + CO2 + NADH + H+ (R01933, EC 1.2.1.-). Catalysed by dihydrolipoyl dehydrogenase: lpdA.
Malonyl-[acyl-carrier protein] + Hexadecanoyl-[acp] <=> 3-Oxostearoyl-[acp]. Hexadecanoyl-[acp] + Malonyl-[acyl-carrier protein] <=> 3-Oxostearoyl-[acp] + Acyl-carrier protein + CO2 (R07762, EC 2.3.1.179). Catalysed by 3-oxoacyl-[acyl-carrier-protein] synthase II: JSQ78_01665.
3-Oxostearoyl-[acp] <=> (3R)-3-Hydroxyoctadecanoyl-[acyl-carrier protein]. 3-Oxostearoyl-[acp] + NADPH + H+ <=> (3R)-3-Hydroxyoctadecanoyl-[acyl-carrier protein] + NADP+ (R07763, EC 1.1.1.100). Catalysed by 3-oxoacyl-[acyl-carrier protein] reductase: fabG.
Octanoic acid <=> [Lipoyl-carrier protein E2]-N6-octanoyl-L-lysine. ATP + Octanoic acid + Lipoyl-carrier protein E2 <=> [Lipoyl-carrier protein E2]-N6-octanoyl-L-lysine + AMP + Diphosphate (R12429, EC 6.3.1.20). Catalysed by lipoate---protein ligase: JSQ78_07700.
Retinol <=> Retinal. Retinol + NAD+ <=> Retinal + NADH + H+ (R02124, EC 1.1.1.1). Catalysed by alcohol dehydrogenase, propanol-preferring: JSQ78_03190.
CoA <=> Acyl-carrier protein. CoA + Apo-[acyl-carrier protein] <=> Adenosine 3',5'-bisphosphate + Acyl-carrier protein (R01625, EC 2.7.8.7). Catalysed by holo-[acyl-carrier protein] synthase: JSQ78_06830.
Acetoacetyl-CoA <=> Acetoacetate. Succinyl-CoA + Acetoacetate <=> Succinate + Acetoacetyl-CoA (R00410, EC 2.8.3.5). Catalysed by 3-oxoacid CoA-transferase subunit A: JSQ78_05335; 3-oxoacid CoA-transferase subunit B: JSQ78_05330.
Acetoacetyl-CoA <=> (S)-3-Hydroxybutanoyl-CoA. (S)-3-Hydroxybutanoyl-CoA + NADP+ <=> Acetoacetyl-CoA + NADPH + H+ (R01976, EC 1.1.1.157). Catalysed by 3-hydroxybutyryl-CoA dehydrogenase: JSQ78_00220, JSQ78_09800.
3-Oxopropanoate <=> beta-Alanine. beta-Alanine + 2-Oxoglutarate <=> 3-Oxopropanoate + L-Glutamate (R00908, EC 2.6.1.19, 2.6.1.55). Catalysed by 4-aminobutyrate aminotransferase / (S)-3-amino-2-methylpropionate transaminase / 5-aminovalerate transaminase: JSQ78_04770; taurine---2-oxoglutarate transaminase: JSQ78_05200.
Propanoyl-CoA <=> Propanoyl phosphate. Propanoyl-CoA + Orthophosphate <=> Propanoyl phosphate + CoA (R00921, EC 2.3.1.8). Catalysed by phosphate acetyltransferase: pta.
Propanoyl-CoA <=> 2-Methylacetoacetyl-CoA. Propanoyl-CoA + Acetyl-CoA <=> CoA + 2-Methylacetoacetyl-CoA (R00927, EC 2.3.1.16). Catalysed by acetyl-CoA acyltransferase: JSQ78_01935, JSQ78_07835.
Propanoyl-CoA <=> Enzyme N6-(S-propyldihydrolipoyl)lysine. Propanoyl-CoA + Enzyme N6-(dihydrolipoyl)lysine <=> CoA + Enzyme N6-(S-propyldihydrolipoyl)lysine (R10998, EC 2.3.1.168). Catalysed by 2-oxoisovalerate dehydrogenase E2 component (dihydrolipoyl transacylase): JSQ78_03320, JSQ78_08775.
2,5-Dichloro-4-oxohex-2-enedioate <=> 2,5-Dichloro-carboxymethylenebut-2-en-4-olide. 2,5-Dichloro-carboxymethylenebut-2-en-4-olide + H2O <=> 2,5-Dichloro-4-oxohex-2-enedioate (R06835, EC 3.1.1.45). Catalysed by carboxymethylenebutenolidase: JSQ78_09860.
Fumarate <=> L-Aspartate. L-Aspartate <=> Fumarate + Ammonia (R00490, EC 4.3.1.1). Catalysed by aspartate ammonia-lyase: JSQ78_04560.
L-Glutamate <=> L-Glutamine. L-Glutamine + H2O <=> L-Glutamate + Ammonia (R00256, EC 3.5.1.2, 6.3.5.5). Catalysed by glutaminase: glsA (JSQ78_09565), JSQ78_09570; carbamoyl-phosphate synthase large subunit: carB; carbamoyl-phosphate synthase small subunit: carA; phosphoribosylformylglycinamidine synthase subunit PurQ / glutaminase: purQ.
L-Glutamate <=> D-Glutamate (R00260, EC 5.1.1.3). Catalysed by glutamate racemase: JSQ78_00170.
2-Oxoglutarate <=> L-Glutamate. 2 L-Glutamate + NADP+ <=> L-Glutamine + 2-Oxoglutarate + NADPH + H+ (R00114, EC 1.4.1.13). Catalysed by glutamate synthase (NADPH) large chain: gltB; glutamate synthase (NADPH) small chain: JSQ78_02335.
L-Glutamate <=> (S)-1-Pyrroline-5-carboxylate. (S)-1-Pyrroline-5-carboxylate + NAD+ + 2 H2O <=> L-Glutamate + NADH + H+ (R00707, EC 1.2.1.88). Catalysed by RHH-type transcriptional regulator, proline utilization regulon repressor / proline dehydrogenase / delta 1-pyrroline-5-carboxylate dehydrogenase: JSQ78_06505, JSQ78_08665.
Glycine + 2-Oxoglutarate <=> Glyoxylate + L-Glutamate. Glycine + H2O + Oxygen <=> Glyoxylate + Ammonia + Hydrogen peroxide (R00366, EC 1.4.3.3). Catalysed by D-amino-acid oxidase: JSQ78_09730.
(4R)-4-Hydroxy-2-oxoglutarate <=> L-erythro-4-Hydroxyglutamate. L-erythro-4-Hydroxyglutamate + 2-Oxoglutarate <=> (4R)-4-Hydroxy-2-oxoglutarate + L-Glutamate (R05052, EC 2.6.1.1). Catalysed by aspartate aminotransferase: JSQ78_11575.
L-erythro-4-Hydroxyglutamate <=> L-1-Pyrroline-3-hydroxy-5-carboxylate. L-1-Pyrroline-3-hydroxy-5-carboxylate + NAD+ + 2 H2O <=> L-erythro-4-Hydroxyglutamate + NADH + H+ (R04444, EC 1.2.1.88). Catalysed by RHH-type transcriptional regulator, proline utilization regulon repressor / proline dehydrogenase / delta 1-pyrroline-5-carboxylate dehydrogenase: JSQ78_06505, JSQ78_08665.
L-erythro-4-Hydroxyglutamate <=> L-1-Pyrroline-3-hydroxy-5-carboxylate. L-1-Pyrroline-3-hydroxy-5-carboxylate + NADP+ + 2 H2O <=> L-erythro-4-Hydroxyglutamate + NADPH + H+ (R04445, EC 1.2.1.88). Catalysed by RHH-type transcriptional regulator, proline utilization regulon repressor / proline dehydrogenase / delta 1-pyrroline-5-carboxylate dehydrogenase: JSQ78_06505, JSQ78_08665.
L-erythro-4-Hydroxyglutamate <=> L-4-Hydroxyglutamate semialdehyde. L-erythro-4-Hydroxyglutamate + NADH + H+ <=> L-4-Hydroxyglutamate semialdehyde + NAD+ + H2O (R05051, EC 1.2.1.88). Catalysed by RHH-type transcriptional regulator, proline utilization regulon repressor / proline dehydrogenase / delta 1-pyrroline-5-carboxylate dehydrogenase: JSQ78_06505, JSQ78_08665.
Glyoxylate <=> Glycolate. Glycolate + Acceptor <=> Glyoxylate + Reduced acceptor (R00476, EC 1.1.99.14). Catalysed by glycolate dehydrogenase FAD-linked subunit: JSQ78_11190.
Pyridoxine <=> Pyridoxine phosphate. ATP + Pyridoxine <=> ADP + Pyridoxine phosphate (R01909, EC 2.7.1.35). Catalysed by pyridoxine kinase: pdxY (JSQ78_04160).
Hydroxypyruvate <=> 2-Hydroxy-3-oxopropanoate (R01394, EC 5.3.1.22). Catalysed by hydroxypyruvate isomerase: JSQ78_08170.
Glycine <=> L-2-Amino-3-oxobutanoic acid. Acetyl-CoA + Glycine <=> CoA + L-2-Amino-3-oxobutanoic acid (R00371, EC 2.3.1.29). Catalysed by glycine C-acetyltransferase: JSQ78_10930.
Glycine <=> L-Threonine. L-Threonine <=> Glycine + Acetaldehyde (R00751, EC 4.1.2.48). Catalysed by threonine aldolase: JSQ78_10210.
L-Threonine <=> L-2-Amino-3-oxobutanoic acid. L-Threonine + NAD+ <=> L-2-Amino-3-oxobutanoic acid + NADH + H+ (R01465, EC 1.1.1.103). Catalysed by threonine 3-dehydrogenase: tdh (JSQ78_10935).
Acetate <=> Acetyl adenylate. ATP + Acetate <=> Diphosphate + Acetyl adenylate (R00316, EC 6.2.1.1). Catalysed by acetyl-CoA synthetase: acs.
Acetyl adenylate <=> Acetyl-CoA. Acetyl adenylate + CoA <=> AMP + Acetyl-CoA (R00236, EC 6.2.1.1). Catalysed by acetyl-CoA synthetase: acs.
Acetaldehyde <=> Acetate. Acetaldehyde + NAD+ + H2O <=> Acetate + NADH + H+ (R00710, EC 1.2.1.3). Catalysed by aldehyde dehydrogenase (NAD+): JSQ78_00845, JSQ78_04615, JSQ78_08220.
Acetyl phosphate <=> Acetate. Acetyl phosphate + H2O <=> Acetate + Orthophosphate (R00317, EC 3.6.1.7). Catalysed by acylphosphatase: JSQ78_13230.
Pyruvate <=> Acetyl-CoA. Pyruvate + CoA + NAD+ <=> Acetyl-CoA + CO2 + NADH + H+ (R00209, EC 1.2.1.104). Catalysed by pyruvate dehydrogenase E1 component: aceE (JSQ78_01690); dihydrolipoyl dehydrogenase: lpdA; pyruvate dehydrogenase E2 component (dihydrolipoyllysine-residue acetyltransferase): sucB (JSQ78_01795).
Pyruvate <=> (S)-Lactate. (S)-Lactate + NAD+ <=> Pyruvate + NADH + H+ (R00703, EC 1.1.1.27). Catalysed by L-lactate dehydrogenase: JSQ78_12200.
Pyruvate <=> L-Cysteine. L-Cysteine + H2O <=> Hydrogen sulfide + Pyruvate + Ammonia (R00782, EC 4.4.1.13). Catalysed by cysteine-S-conjugate beta-lyase: JSQ78_08630.
L-Cystine <=> Thiocysteine. L-Cystine + H2O <=> Pyruvate + Ammonia + Thiocysteine (R02408, EC 4.4.1.13). Catalysed by cysteine-S-conjugate beta-lyase: JSQ78_08630.
L-Cysteate <=> 3-Sulfopyruvate. L-Cysteate + 2-Oxoglutarate <=> 3-Sulfopyruvate + L-Glutamate (R02433, EC 2.6.1.1). Catalysed by aspartate aminotransferase: JSQ78_11575.
D-Alanine <=> D-Alanyl-D-alanine. ATP + 2 D-Alanine <=> ADP + Orthophosphate + D-Alanyl-D-alanine (R01150, EC 6.3.2.4). Catalysed by D-alanine-D-alanine ligase: JSQ78_13200.
Pyruvate <=> Mercaptopyruvate. Mercaptopyruvate + Thioredoxin <=> Hydrogen sulfide + Pyruvate + Thioredoxin disulfide (R03105, EC 2.8.1.2). Catalysed by thiosulfate/3-mercaptopyruvate sulfurtransferase: JSQ78_01960, JSQ78_08840.
3-Sulfinylpyruvate <=> 3-Sulfino-L-alanine. 3-Sulfino-L-alanine + 2-Oxoglutarate <=> 3-Sulfinylpyruvate + L-Glutamate (R02619, EC 2.6.1.1). Catalysed by aspartate aminotransferase: JSQ78_11575.
L-Cysteine + [Enzyme]-cysteine <=> [Enzyme]-S-sulfanylcysteine. [Enzyme]-cysteine + L-Cysteine <=> [Enzyme]-S-sulfanylcysteine + L-Alanine (R07460, EC 2.8.1.7). Catalysed by cysteine desulfurase: JSQ78_01100.
Taurine <=> Sulfoacetaldehyde. Taurine + 2-Oxoglutarate <=> Sulfoacetaldehyde + L-Glutamate (R01684, EC 2.6.1.55). Catalysed by taurine---2-oxoglutarate transaminase: JSQ78_05200.
Mercaptopyruvate <=> L-Cysteine. L-Cysteine + 2-Oxoglutarate <=> Mercaptopyruvate + Glutamate (R00896, EC 2.6.1.1). Catalysed by aspartate aminotransferase: JSQ78_11575.
Phosphoenolpyruvate <=> Pyruvate. Nucleoside triphosphate + Pyruvate <=> NDP + Phosphoenolpyruvate (R02320, EC 2.7.1.40). Catalysed by pyruvate kinase: pyk.
Phosphoenolpyruvate <=> Enolpyruvoyl-2-diphospho-5'-guanosine. Phosphoenolpyruvate + GTP <=> Enolpyruvoyl-2-diphospho-5'-guanosine + Diphosphate (R12646, EC 2.7.7.105). Catalysed by 2-phospho-L-lactate/phosphoenolpyruvate guanylyltransferase: cofC.
Enolpyruvoyl-2-diphospho-5'-guanosine <=> Dehydro coenzyme F420-0. Enolpyruvoyl-2-diphospho-5'-guanosine + 7,8-Didemethyl-8-hydroxy-5-deazariboflavin <=> GMP + Dehydro coenzyme F420-0 (R12648, EC 2.7.8.28). Catalysed by LPPG:FO 2-phospho-L-lactate transferase: cofD.
Dehydro coenzyme F420-0 <=> Coenzyme F420-0. Coenzyme F420-0 + FMN <=> Dehydro coenzyme F420-0 + Reduced FMN (R12720, EC 1.3.8.17). Catalysed by dehydro coenzyme F420 reductase / coenzyme F420-0:L-glutamate ligase / coenzyme F420-1:gamma-L-glutamate ligase: cofE.
2-Oxoglutarate <=> Succinyl-CoA. 2-Oxoglutarate + CoA + NAD+ <=> Succinyl-CoA + CO2 + NADH + H+ (R08549, EC 1.2.1.105). Catalysed by dihydrolipoyl dehydrogenase: lpdA; multifunctional 2-oxoglutarate metabolism enzyme: JSQ78_00765.
D-Glutamate <=> D-Glutamine. D-Glutamine + H2O <=> D-Glutamate + Ammonia (R01579, EC 3.5.1.2). Catalysed by glutaminase: glsA, JSQ78_09570; phosphoribosylformylglycinamidine synthase subunit PurQ / glutaminase: purQ.
Succinate semialdehyde <=> 2,4-Dihydroxyhept-2-enedioate. Succinate semialdehyde + Pyruvate <=> 2,4-Dihydroxyhept-2-enedioate (R01647, EC 4.1.2.52). Catalysed by 4-hydroxy-2-oxoheptanedioate aldolase: JSQ78_13070.
2-Hydroxy-6-oxoocta-2,4,7-trienoate <=> 3-Vinylcatechol. 3-Vinylcatechol + Oxygen <=> 2-Hydroxy-6-oxoocta-2,4,7-trienoate (R05404, EC 1.13.11.2). Catalysed by catechol 2,3-dioxygenase: JSQ78_03345.
2-Methylpropanoyl-CoA <=> 2-Methylprop-2-enoyl-CoA. 2-Methylpropanoyl-CoA + Acceptor <=> 2-Methylprop-2-enoyl-CoA + Reduced acceptor (R02661, EC 1.3.8.5). Catalysed by short-chain 2-methylacyl-CoA dehydrogenase: JSQ78_05670.
